Cardiolipin Biosynthesis CL(a-15:0/17:0/i-24:0/i-24:0) (SMP0224623)

Organism: Homo sapiens
Category: Metabolite Pathway / Metabolic

Summary
Cardiolipin (CL) is an important component of the inner mitochondrial membrane where it constitutes about 20% of the total lipid composition. It is essential for the optimal function of numerous enzymes that are involved in mitochondrial energy metabolism (Wikipedia). Cardiolipin biosynthesis occurs mainly in the mitochondria, but there also exists an alternative synthesis route for CDP-diacylglycerol that takes place in the endoplasmic reticulum. This second route may supplement this pathway. All membrane-localized enzymes are coloured dark green in the image. First, dihydroxyacetone phosphate (or glycerone phosphate) from glycolysis is used by the cytosolic enzyme glycerol-3-phosphate dehydrogenase [NAD(+)] to synthesize sn-glycerol 3-phosphate. Second, the mitochondrial outer membrane enzyme glycerol-3-phosphate acyltransferase esterifies an acyl-group to the sn-1 position of sn-glycerol 3-phosphate to form 1-acyl-sn-glycerol 3-phosphate (lysophosphatidic acid or LPA). Third, the enzyme 1-acyl-sn-glycerol-3-phosphate acyltransferase converts LPA into phosphatidic acid (PA or 1,2-diacyl-sn-glycerol 3-phosphate) by esterifying an acyl-group to the sn-2 position of the glycerol backbone. PA is then transferred to the inner mitochondrial membrane to continue cardiolipin synthesis. Fourth, magnesium-dependent phosphatidate cytidylyltransferase catalyzes the conversion of PA into CDP-diacylglycerol. Fifth, CDP-diacylglycerol--glycerol-3-phosphate 3-phosphatidyltransferase synthesizes phosphatidylglycerophosphate (PGP). Sixth, phosphatidylglycerophosphatase and protein-tyrosine phosphatase dephosphorylates PGP to form phosphatidylglycerol (PG). Last, cardiolipin synthase catalyzes the synthesis of cardiolipin by transferring a phosphatidyl group from a second CDP-diacylglycerol to PG. It requires a divalent metal cation cofactor.

Reactions among these elements
1. Dihydroxyacetone phosphate + NADH => Glycerol 3-phosphate + NAD; catalyst: Glycerol-3-phosphate dehydrogenase [NAD(+)], cytoplasmic (GPD1)

Proteins
Glycerol-3-phosphate dehydrogenase [NAD(+)], cytoplasmic (GPD1, P21695); 1-Acyl-sn-glycerol-3-phosphate acyltransferase epsilon (AGPAT5, Q9NUQ2); Phosphatidate cytidylyltransferase 2 (CDS2, O95674); CDP-diacylglycerol--glycerol-3-phosphate 3-phosphatidyltransferase, mitochondrial (PGS1, Q32NB8); Phosphatidylglycerophosphatase and protein-tyrosine phosphatase 1 (PTPMT1, Q8WUK0); Cardiolipin synthase (CRLS1, Q9UJA2); Glycerol-3-phosphate acyltransferase

Genes in the diagram
GPAM

Metabolites
Anteisopentadecanoyl-CoA; CDP-DG(i-24:0/i-24:0); Coenzyme A; Cytidine monophosphate; Cytidine triphosphate; Dihydroxyacetone phosphate; Glycerol 3-phosphate; Heptadecanoyl-CoA; Hydrogen Ion; NAD; NADH; PG(16:0/16:0); Phosphate; Pyrophosphate; Water

References
PMID 16678169, PMID 21173190, PMID 22409430, PMID 18238778, PMID 16460752, PMID 24549054, PMID 7772607, PMID 14702039, PMID 17974005